Lactobacillus helveticus strain AJT (Tjmoutinho/Lactobacillus): Glutathione metabolism
Organism: Lactobacillus helveticus
3 reactions and 3 genes.
The model file names no subsystems; reactions are grouped by the subsystem or pathway that their identifiers have in BiGG, VMH, KEGG or MetaCyc, so a group may be only a fragment of its pathway.

1. L-cysteinylglycine dipeptidase (rxn00650_c), EC 3.4.11.1, 3.4.11.2, 3.4.11.23
   H2O + Cys-Gly <=> Glycine + L-Cysteine  (cytosol)
   Genes: 1587__SBML_DOT5SBML_DOT__peg_._1342 or 1587__SBML_DOT5SBML_DOT__peg_._458

2. glutathione gamma-glutamylaminopeptidase (rxn00350_c), EC 2.3.2.2, 3.4.19.13
   L-Glutamate + Cys-Gly => H2O + GSH  (cytosol)

3. Thiosulfate:thiol sulfurtransferase (rxn06060_c), EC 2.8.1.3
   2 GSH + H2S2O3 <=> H+ + Sulfite + Oxidized glutathione + H2S  (cytosol)
   Genes: 1587__SBML_DOT5SBML_DOT__peg_._1095

Genes: 1587__SBML_DOT5SBML_DOT__peg_._1342, 1587__SBML_DOT5SBML_DOT__peg_._458, 1587__SBML_DOT5SBML_DOT__peg_._1095